FNED7-bin-3_model_KBase_model (celawson87/reverseEcology): Fatty Acid Degradation
Organism: an organism or community that the file does not name
6 reactions and 11 genes.
The model file names no subsystems; reactions are grouped by the subsystem or pathway that their identifiers have in BiGG, VMH, KEGG or MetaCyc, so a group may be only a fragment of its pathway.

1. (S)-3-Hydroxybutanoyl-CoA:NAD+ oxidoreductase (rxn01451_c0), EC 1.1.1.211, 1.1.1.35
   NAD + (S)-3-Hydroxybutyryl-CoA ⇌ NADH + H+ + Acetoacetyl-CoA  (cytosol_0)
   Genes: ((FNED7-bin-3.genome.CDS.4712)) or ((FNED7-bin-3.genome.CDS.4712))

2. Acetyl-CoA:acetyl-CoA C-acetyltransferase (rxn00178_c0), EC 2.3.1.9
   2 Acetyl-CoA ⇌ CoA + Acetoacetyl-CoA  (cytosol_0)
   Genes: ((FNED7-bin-3.genome.CDS.4711 or FNED7-bin-3.genome.CDS.3200)) or ((FNED7-bin-3.genome.CDS.3200))

3. Glutaryl-CoA:(acceptor) 2,3-oxidoreductase (decarboxylating) (rxn01802_c0), EC 1.3.99.7
   FAD + H+ + Glutaryl-CoA ⇌ CO2 + Crotonyl-CoA + FADH2  (cytosol_0)
   Genes: FNED7-bin-3.genome.CDS.3950 or FNED7-bin-3.genome.CDS.3114

4. (S)-3-Hydroxybutanoyl-CoA hydro-lyase (rxn02167_c0), EC 4.2.1.-, 4.2.1.17, 4.2.1.55
   (S)-3-Hydroxybutyryl-CoA ⇌ H2O + Crotonyl-CoA  (cytosol_0)
   Genes: FNED7-bin-3.genome.CDS.3733 or FNED7-bin-3.genome.CDS.4963 or FNED7-bin-3.genome.CDS.4712

5. primary_alcohol:NAD+ oxidoreductase (rxn05871_c0), EC 1.1.1.1, 1.1.1.71
   NAD + 1-Alcohol ⇌ NADH + H+ + RCHO  (cytosol_0)
   Genes: FNED7-bin-3.genome.CDS.3735 or FNED7-bin-3.genome.CDS.3696 or FNED7-bin-3.genome.CDS.3746 or FNED7-bin-3.genome.CDS.3911

6. (S)-3-Hydroxybutanoyl-CoA 3-epimerase (rxn02345_c0), EC 5.1.2.3
   (S)-3-Hydroxybutyryl-CoA ⇌ (R)-3-Hydroxybutanoyl-CoA  (cytosol_0)
   Genes: ((FNED7-bin-3.genome.CDS.4712)) or ((FNED7-bin-3.genome.CDS.4712))